ecModel (SysBioChalmers/EnzymeConstrained_humanModels): Fatty acid elongation (even-chain)
Organism: Homo sapiens
50 reactions and 8 genes.

1. (arm)
   H+ + malonyl-CoA + palmitoyl-CoA → pmet_HMR_2190  (cytosol)
   Genes: ELOVL5 or ELOVL1 or ELOVL6

2. (No1)
   0.00010288 prot_Q9NYP7 [extracellular] + pmet_HMR_2190 [cytosol] → 3-oxooctadecanoyl-CoA [cytosol] + CO2 [cytosol] + CoA [cytosol]
   Genes: ELOVL5

3. (No1)
   3-oxooctadecanoyl-CoA [cytosol] + H+ [cytosol] + NADPH [cytosol] + 4.7893e-05 prot_Q53GQ0 [extracellular] → 3-hydroxyoctadecanoyl-CoA [cytosol] + NADP+ [cytosol]
   Genes: HSD17B12

4. (arm)
   3-hydroxyoctadecanoyl-CoA → pmet_HMR_2193  (cytosol)
   Genes: HACD3 or HIGD2A or HACD2

5. (No1)
   6.6138e-11 prot_Q9P035 [extracellular] + pmet_HMR_2193 [cytosol] → (2E)-octadecenoyl-CoA [cytosol] + H2O [cytosol]
   Genes: HACD3

6. (No1)
   (2E)-octadecenoyl-CoA [cytosol] + H+ [cytosol] + NADPH [cytosol] + 0.0016244 prot_Q9NZ01 [extracellular] → NADP+ [cytosol] + stearoyl-CoA [cytosol]
   Genes: TECR

7. (arm)
   H+ + malonyl-CoA + stearoyl-CoA → pmet_HMR_2201  (cytosol)
   Genes: ELOVL5 or ELOVL1 or ELOVL6

8. (No1)
   0.00010288 prot_Q9NYP7 [extracellular] + pmet_HMR_2201 [cytosol] → 3-oxoeicosanoyl-CoA [cytosol] + CO2 [cytosol] + CoA [cytosol]
   Genes: ELOVL5

9. (No1)
   3-oxoeicosanoyl-CoA [cytosol] + H+ [cytosol] + NADPH [cytosol] + 4.7893e-05 prot_Q53GQ0 [extracellular] → 3-hydroxyeicosanoyl-CoA [cytosol] + NADP+ [cytosol]
   Genes: HSD17B12

10. (arm)
   3-hydroxyeicosanoyl-CoA → pmet_HMR_2203  (cytosol)
   Genes: HACD3 or HIGD2A or HACD2

11. (No1)
   6.6138e-11 prot_Q9P035 [extracellular] + pmet_HMR_2203 [cytosol] → (2E)-eicosenoyl-CoA [cytosol] + H2O [cytosol]
   Genes: HACD3

12. (No1)
   (2E)-eicosenoyl-CoA [cytosol] + H+ [cytosol] + NADPH [cytosol] + 0.0016244 prot_Q9NZ01 [extracellular] → eicosanoyl-CoA [cytosol] + NADP+ [cytosol]
   Genes: TECR

13. (arm)
   eicosanoyl-CoA + H+ + malonyl-CoA → pmet_HMR_2205  (cytosol)
   Genes: ELOVL5 or ELOVL1 or ELOVL6

14. (No1)
   0.00010288 prot_Q9NYP7 [extracellular] + pmet_HMR_2205 [cytosol] → 3-oxodocosanoyl-CoA [cytosol] + CO2 [cytosol] + CoA [cytosol]
   Genes: ELOVL5

15. (No1)
   3-oxodocosanoyl-CoA [cytosol] + H+ [cytosol] + NADPH [cytosol] + 4.7893e-05 prot_Q53GQ0 [extracellular] → 3-hydroxydocosanoyl-CoA [cytosol] + NADP+ [cytosol]
   Genes: HSD17B12

16. (arm)
   3-hydroxydocosanoyl-CoA → pmet_HMR_2209  (cytosol)
   Genes: HACD3 or HIGD2A or HACD2

17. (No1)
   6.6138e-11 prot_Q9P035 [extracellular] + pmet_HMR_2209 [cytosol] → (2E)-docosenoyl-CoA [cytosol] + H2O [cytosol]
   Genes: HACD3

18. (No1)
   (2E)-docosenoyl-CoA [cytosol] + H+ [cytosol] + NADPH [cytosol] + 0.0016244 prot_Q9NZ01 [extracellular] → docosanoyl-CoA [cytosol] + NADP+ [cytosol]
   Genes: TECR

19. (arm)
   docosanoyl-CoA + H+ + malonyl-CoA → pmet_HMR_2211  (cytosol)
   Genes: ELOVL5 or ELOVL1 or ELOVL6

20. (No1)
   0.00010288 prot_Q9NYP7 [extracellular] + pmet_HMR_2211 [cytosol] → 3-oxotetracosanoyl-CoA [cytosol] + CO2 [cytosol] + CoA [cytosol]
   Genes: ELOVL5

21. (No1)
   3-oxotetracosanoyl-CoA [cytosol] + H+ [cytosol] + NADPH [cytosol] + 4.7893e-05 prot_Q53GQ0 [extracellular] → 3-hydroxytetracosanoyl-CoA [cytosol] + NADP+ [cytosol]
   Genes: HSD17B12

22. (arm)
   3-hydroxytetracosanoyl-CoA → pmet_HMR_2213  (cytosol)
   Genes: HACD3 or HIGD2A or HACD2

23. (No1)
   6.6138e-11 prot_Q9P035 [extracellular] + pmet_HMR_2213 [cytosol] → (2E)-tetracosenoyl-CoA [cytosol] + H2O [cytosol]
   Genes: HACD3

24. (No1)
   (2E)-tetracosenoyl-CoA [cytosol] + H+ [cytosol] + NADPH [cytosol] + 0.0016244 prot_Q9NZ01 [extracellular] → NADP+ [cytosol] + tetracosanoyl-CoA [cytosol]
   Genes: TECR

25. (arm)
   H+ + malonyl-CoA + tetracosanoyl-CoA → pmet_HMR_2215  (cytosol)
   Genes: ELOVL5 or ELOVL1 or ELOVL6

26. (No1)
   0.00010288 prot_Q9NYP7 [extracellular] + pmet_HMR_2215 [cytosol] → 3-oxohexacosanoyl-CoA [cytosol] + CO2 [cytosol] + CoA [cytosol]
   Genes: ELOVL5

27. (No1)
   3-oxohexacosanoyl-CoA [cytosol] + H+ [cytosol] + NADPH [cytosol] + 4.7893e-05 prot_Q53GQ0 [extracellular] → 3-hydroxyhexacosanoyl-CoA [cytosol] + NADP+ [cytosol]
   Genes: HSD17B12

28. (arm)
   3-hydroxyhexacosanoyl-CoA → pmet_HMR_2218  (cytosol)
   Genes: HACD3 or HIGD2A or HACD2

29. (No1)
   6.6138e-11 prot_Q9P035 [extracellular] + pmet_HMR_2218 [cytosol] → (2E)-hexacosenoyl-CoA [cytosol] + H2O [cytosol]
   Genes: HACD3

30. (No1)
   (2E)-hexacosenoyl-CoA [cytosol] + H+ [cytosol] + NADPH [cytosol] + 0.0016244 prot_Q9NZ01 [extracellular] → hexacosanoyl-CoA [cytosol] + NADP+ [cytosol]
   Genes: TECR

31. (No2)
   6.6138e-11 prot_Q9BW72 [extracellular] + pmet_HMR_2218 [cytosol] → (2E)-hexacosenoyl-CoA [cytosol] + H2O [cytosol]
   Genes: HIGD2A

32. (No3)
   6.6138e-11 prot_Q6Y1H2 [extracellular] + pmet_HMR_2218 [cytosol] → (2E)-hexacosenoyl-CoA [cytosol] + H2O [cytosol]
   Genes: HACD2

33. (No2)
   0.00010288 prot_Q9BW60 [extracellular] + pmet_HMR_2215 [cytosol] → 3-oxohexacosanoyl-CoA [cytosol] + CO2 [cytosol] + CoA [cytosol]
   Genes: ELOVL1

34. (No3)
   0.00010288 prot_Q9H5J4 [extracellular] + pmet_HMR_2215 [cytosol] → 3-oxohexacosanoyl-CoA [cytosol] + CO2 [cytosol] + CoA [cytosol]
   Genes: ELOVL6

35. (No2)
   6.6138e-11 prot_Q9BW72 [extracellular] + pmet_HMR_2213 [cytosol] → (2E)-tetracosenoyl-CoA [cytosol] + H2O [cytosol]
   Genes: HIGD2A

36. (No3)
   6.6138e-11 prot_Q6Y1H2 [extracellular] + pmet_HMR_2213 [cytosol] → (2E)-tetracosenoyl-CoA [cytosol] + H2O [cytosol]
   Genes: HACD2

37. (No2)
   0.00010288 prot_Q9BW60 [extracellular] + pmet_HMR_2211 [cytosol] → 3-oxotetracosanoyl-CoA [cytosol] + CO2 [cytosol] + CoA [cytosol]
   Genes: ELOVL1

38. (No3)
   0.00010288 prot_Q9H5J4 [extracellular] + pmet_HMR_2211 [cytosol] → 3-oxotetracosanoyl-CoA [cytosol] + CO2 [cytosol] + CoA [cytosol]
   Genes: ELOVL6

39. (No2)
   6.6138e-11 prot_Q9BW72 [extracellular] + pmet_HMR_2209 [cytosol] → (2E)-docosenoyl-CoA [cytosol] + H2O [cytosol]
   Genes: HIGD2A

40. (No3)
   6.6138e-11 prot_Q6Y1H2 [extracellular] + pmet_HMR_2209 [cytosol] → (2E)-docosenoyl-CoA [cytosol] + H2O [cytosol]
   Genes: HACD2

41. (No2)
   0.00010288 prot_Q9BW60 [extracellular] + pmet_HMR_2205 [cytosol] → 3-oxodocosanoyl-CoA [cytosol] + CO2 [cytosol] + CoA [cytosol]
   Genes: ELOVL1

42. (No3)
   0.00010288 prot_Q9H5J4 [extracellular] + pmet_HMR_2205 [cytosol] → 3-oxodocosanoyl-CoA [cytosol] + CO2 [cytosol] + CoA [cytosol]
   Genes: ELOVL6

43. (No2)
   6.6138e-11 prot_Q9BW72 [extracellular] + pmet_HMR_2203 [cytosol] → (2E)-eicosenoyl-CoA [cytosol] + H2O [cytosol]
   Genes: HIGD2A

44. (No3)
   6.6138e-11 prot_Q6Y1H2 [extracellular] + pmet_HMR_2203 [cytosol] → (2E)-eicosenoyl-CoA [cytosol] + H2O [cytosol]
   Genes: HACD2

45. (No2)
   0.00010288 prot_Q9BW60 [extracellular] + pmet_HMR_2201 [cytosol] → 3-oxoeicosanoyl-CoA [cytosol] + CO2 [cytosol] + CoA [cytosol]
   Genes: ELOVL1

46. (No3)
   0.00010288 prot_Q9H5J4 [extracellular] + pmet_HMR_2201 [cytosol] → 3-oxoeicosanoyl-CoA [cytosol] + CO2 [cytosol] + CoA [cytosol]
   Genes: ELOVL6

47. (No2)
   6.6138e-11 prot_Q9BW72 [extracellular] + pmet_HMR_2193 [cytosol] → (2E)-octadecenoyl-CoA [cytosol] + H2O [cytosol]
   Genes: HIGD2A

48. (No3)
   6.6138e-11 prot_Q6Y1H2 [extracellular] + pmet_HMR_2193 [cytosol] → (2E)-octadecenoyl-CoA [cytosol] + H2O [cytosol]
   Genes: HACD2

49. (No2)
   0.00010288 prot_Q9BW60 [extracellular] + pmet_HMR_2190 [cytosol] → 3-oxooctadecanoyl-CoA [cytosol] + CO2 [cytosol] + CoA [cytosol]
   Genes: ELOVL1

50. (No3)
   0.00010288 prot_Q9H5J4 [extracellular] + pmet_HMR_2190 [cytosol] → 3-oxooctadecanoyl-CoA [cytosol] + CO2 [cytosol] + CoA [cytosol]
   Genes: ELOVL6

Genes: ELOVL5, ELOVL1, ELOVL6, HSD17B12, HACD3, HIGD2A, HACD2, TECR